Cysteine and methionine metabolism in Clostridiales bacterium 1 7 47FAA  & VE202-28 (metagenomic species pangenome msp_0772)
Subsystem of Gut microbiome atlas model msp_0772, a genome-scale metabolic model of Clostridiales bacterium 1 7 47FAA  & VE202-28 (metagenomic species pangenome msp_0772). It holds 16 reactions.
The model file names no subsystems; reactions are grouped by the subsystem or pathway that their identifiers have in BiGG, VMH, KEGG or MetaCyc, so a group may be only a fragment of its pathway.

1. serine O-acetyltransferase (rxn00423), EC 2.3.1.30
   Acetyl-CoA + L-Serine → CoA + O-Acetyl-L-serine  (cytosol)

2. O3-Acetyl-L-serine acetate-lyase (adding hydrogen sulfide) (rxn00649), EC 2.5.1.47, 2.5.1.65, 4.2.99.8
   H2S + O-Acetyl-L-serine → Acetate + H+ + L-Cysteine  (cytosol)

3. O-Acetyl-L-homoserine succinate-lyase (adding cysteine) (rxn02302), EC 2.5.1.49, 4.2.99.9
   L-Cysteine + O-Acetyl-L-homoserine ⇌ Acetate + Cystathionine  (cytosol)

4. L-Cysteine L-homocysteine-lyase (deaminating) (rxn00566), EC 4.1.99.1, 4.4.1.1, 4.4.1.8
   H2O + L-Cysteine → NH3 + Pyruvate + H2S  (cytosol)

5. L-Cystine Lysteine-lyase (deaminating) (rxn01735), EC 4.4.1.1, 4.4.1.8
   H2O + L-Cystine ⇌ NH3 + Pyruvate + Thiocysteine  (cytosol)

6. O-Acetyl-L-homoserine acetate-lyase (adding methanethiol) (rxn00952), EC 2.5.1.49, 4.2.99.8, 4.2.99.10
   H2S + O-Acetyl-L-homoserine → Acetate + H+ + Homocysteine  (cytosol)

7. 5-Methyltetrahydrofolate:L-homocysteine S-methyltransferase (rxn00693), EC 2.1.1.13, 2.1.1.14
   5-Methyltetrahydrofolate + Homocysteine → L-Methionine + Tetrahydrofolate  (cytosol)

8. ATP:L-methione S-adenosyltransferase (rxn00126), EC 2.5.1.6
   H2O + ATP + L-Methionine ⇌ Phosphate + PPi + S-Adenosyl-L-methionine  (cytosol)

9. S-Adenosyl-L-methionine:DNA (cytosine-5-)-methyltransferase (rxn06799), EC 2.1.1.37
   S-Adenosyl-L-methionine + DNA cytosine → S-Adenosyl-homocysteine + H+ + DNA 5-methylcytosine  (cytosol)

10. S-Adenosyl-L-homocysteine homocysteinylribohydrolase (rxn00143), EC 3.2.2.9
   H2O + S-Adenosyl-homocysteine ⇌ Adenine + S-Ribosylhomocysteine  (cytosol)

11. Methylthioadenosine methylthioribohydrolase (rxn01021), EC 3.2.2.16, 3.2.2.9
   H2O + 5-Methylthioadenosine ⇌ Adenine + 5-Methylthio-D-ribose  (cytosol)

12. L-Cysteine:oxygen oxidoreductase (rxn00645), EC 1.13.11.20
   O2 + L-Cysteine → H+ + 3-Sulfinoalanine  (cytosol)

13. L-Serine hydro-lyase (deaminating) (rxn00426), EC 4.3.1.17
   L-Serine ⇌ H2O + Dehydroalanine  (cytosol)

14. D-Cysteine sulfide-lyase (deaminating) (rxn01365), EC 4.4.1.15
   H2O + D-Cysteine → NH3 + Pyruvate + H2S  (cytosol)

15. O-Acetyl-L-homoserine acetate-lyase (adding methanethiol) (rxn06078), EC 2.5.1.49
   H2S2O3 + O-Acetyl-L-homoserine + trdrd → Acetate + Sulfite + Homocysteine + trdox  (cytosol)

16. L-cysteate bisulfite-lyase (deaminating) (rxn07450), EC 4.4.1.25
   H2O + L-Cysteate → NH3 + Pyruvate + Sulfite  (cytosol)